AH_model (Danielmoraisg/Master-degree): Fatty acid elongation
Organism: an organism or community that the file does not name
14 reactions and 3 genes.

1. R04748 C4 ((S)-Hydroxyhexanoyl-CoA+NAD+<=>3-Oxohexanoyl-CoA+NADH+H+) (aaaac), EC 1.1.1.211, 1.1.1.35
   C00003_NAD+ + C05268_(S)-Hydroxyhexanoyl-CoA <=> C05269_3-Oxohexanoyl-CoA + C00004_NADH + C00080_H+  (mitochondrial)
   Genes: FOX2_KLULA_KLLA0E13817g or IFA38_KLLA0B09812g

2. R04737 C4 ((S)-3-Hydroxyhexadecanoyl-CoA+NAD+<=>3-Oxopalmitoyl-CoA+NADH+H+) (aaaad), EC 1.1.1.211, 1.1.1.35
   C00003_NAD+ + C05258_(S)-3-Hydroxyhexadecanoyl-CoA <=> C05259_3-Oxopalmitoyl-CoA + C00004_NADH + C00080_H+  (mitochondrial)
   Genes: FOX2_KLULA_KLLA0E13817g or IFA38_KLLA0B09812g

3. R04745 C4 ((S)-3-Hydroxyoctanoyl-CoA+NAD+<=>3-Oxooctanoyl-CoA+NADH+H+) (aaabc), EC 1.1.1.211, 1.1.1.35
   C05266_(S)-3-Hydroxyoctanoyl-CoA + C00003_NAD+ <=> C05267_3-Oxooctanoyl-CoA + C00004_NADH + C00080_H+  (mitochondrial)
   Genes: FOX2_KLULA_KLLA0E13817g or IFA38_KLLA0B09812g

4. R04743 C4 ((S)-Hydroxydecanoyl-CoA+NAD+<=>3-Oxodecanoyl-CoA+NADH+H+) (aaabh), EC 1.1.1.211, 1.1.1.35
   C05264_(S)-Hydroxydecanoyl-CoA + C00003_NAD+ <=> C05265_3-Oxodecanoyl-CoA + C00004_NADH + C00080_H+  (mitochondrial)
   Genes: FOX2_KLULA_KLLA0E13817g or IFA38_KLLA0B09812g

5. R04741 C4 ((S)-3-Hydroxydodecanoyl-CoA+NAD+<=>3-Oxododecanoyl-CoA+NADH+H+) (abfif), EC 1.1.1.211, 1.1.1.35
   C05262_(S)-3-Hydroxydodecanoyl-CoA + C00003_NAD+ <=> C00004_NADH + C00080_H+ + C05263_3-Oxododecanoyl-CoA  (mitochondrial)
   Genes: FOX2_KLULA_KLLA0E13817g or IFA38_KLLA0B09812g

6. R03991 C4 (Tetradecanoyl-CoA+Acetyl-CoA<=>CoA+3-Oxopalmitoyl-CoA) (aajcf), EC 2.3.1.16
   C00024_Acetyl-CoA + C02593_Tetradecanoyl-CoA <=> C05259_3-Oxopalmitoyl-CoA + C00010_CoA  (mitochondrial)
   Genes: POT1_KLULA_KLLA0F10879g

7. R00391 C4 (Acyl-CoA+Acetyl-CoA<=>CoA+3-Oxoacyl-CoA) (aajaj), EC 2.3.1.16
   C00024_Acetyl-CoA + C00040_Acyl-CoA <=> C00010_CoA + C00264_3-Oxoacyl-CoA  (mitochondrial)
   Genes: POT1_KLULA_KLLA0F10879g

8. R04744 C4 ((S)-Hydroxydecanoyl-CoA<=>trans-Dec-2-enoyl-CoA+H2O) (abdjc), EC 4.2.1.17, 4.2.1.74
   C05264_(S)-Hydroxydecanoyl-CoA <=> C05275_trans-Dec-2-enoyl-CoA + C00001  (mitochondrial)
   Genes: FOX2_KLULA_KLLA0E13817g

9. R04746 C4 ((S)-3-Hydroxyoctanoyl-CoA<=>trans-Oct-2-enoyl-CoA+H2O) (abebh), EC 4.2.1.17, 4.2.1.74
   C05266_(S)-3-Hydroxyoctanoyl-CoA <=> C00001 + C05276_trans-Oct-2-enoyl-CoA  (mitochondrial)
   Genes: FOX2_KLULA_KLLA0E13817g

10. R04170 C4 ((S)-3-Hydroxydodecanoyl-CoA<=>2-trans-Dodecenoyl-CoA+H2O) (abeca), EC 4.2.1.17, 4.2.1.74
   C05262_(S)-3-Hydroxydodecanoyl-CoA <=> C00001 + C03221_2-trans-Dodecenoyl-CoA  (mitochondrial)
   Genes: FOX2_KLULA_KLLA0E13817g

11. R04738 C4 ((S)-3-Hydroxyhexadecanoyl-CoA<=>trans-Hexadec-2-enoyl-CoA+H2O) (abeci), EC 4.2.1.17, 4.2.1.74
   C05258_(S)-3-Hydroxyhexadecanoyl-CoA <=> C00001 + C05272_trans-Hexadec-2-enoyl-CoA  (mitochondrial)
   Genes: FOX2_KLULA_KLLA0E13817g

12. R04740 C4 ((S)-3-Hydroxytetradecanoyl-CoA<=>trans-Tetradec-2-enoyl-CoA+H2O) (abfib), EC 4.2.1.17, 4.2.1.74
   C05260_(S)-3-Hydroxytetradecanoyl-CoA <=> C00001 + C05273_trans-Tetradec-2-enoyl-CoA  (mitochondrial)
   Genes: FOX2_KLULA_KLLA0E13817g

13. R04749 C4 ((S)-Hydroxyhexanoyl-CoA<=>trans-Hex-2-enoyl-CoA+H2O) (abfic), EC 4.2.1.17, 4.2.1.74
   C05268_(S)-Hydroxyhexanoyl-CoA <=> C00001 + C05271_trans-Hex-2-enoyl-CoA  (mitochondrial)
   Genes: FOX2_KLULA_KLLA0E13817g

14. R04739 C4 ((S)-3-Hydroxytetradecanoyl-CoA+NAD+<=>3-Oxotetradecanoyl-CoA+NADH+H+) (abgbe), EC 1.1.1.211, 1.1.1.35
   C00003_NAD+ + C05260_(S)-3-Hydroxytetradecanoyl-CoA <=> C05261_3-Oxotetradecanoyl-CoA + C00004_NADH + C00080_H+  (cytoplasmic)
   Genes: FOX2_KLULA_KLLA0E13817g or IFA38_KLLA0B09812g

Genes: FOX2_KLULA_KLLA0E13817g, IFA38_KLLA0B09812g, POT1_KLULA_KLLA0F10879g